Cardiolipin Biosynthesis CL(i-14:0/i-16:0/i-19:0/i-20:0) (SMP0063203, PW064162)

Organism: Homo sapiens
Category: Disease

Description
Cardiolipin (CL) is an important component of the inner mitochondrial membrane where it constitutes about 20% of the total lipid composition. It is essential for the optimal function of numerous enzymes that are involved in mitochondrial energy metabolism. (Wikipedia) Cardiolipin biosynthesis occurs mainly in the mitochondria, but there also exists an alternative synthesis route for CDP-diacylglycerol that takes place in the endoplasmic reticulum. This second route may supplement this pathway. All membrane-localized enzymes are coloured dark green in the image. First, dihydroxyacetone phosphate (or glycerone phosphate) from glycolysis is used by the cytosolic enzyme glycerol-3-phosphate dehydrogenase [NAD(+)] to synthesize sn-glycerol 3-phosphate. Second, the mitochondrial outer membrane enzyme glycerol-3-phosphate acyltransferase esterifies an acyl-group to the sn-1 position of sn-glycerol 3-phosphate to form 1-acyl-sn-glycerol 3-phosphate (lysophosphatidic acid or LPA). Third, the enzyme 1-acyl-sn-glycerol-3-phosphate acyltransferase converts LPA into phosphatidic acid (PA or 1,2-diacyl-sn-glycerol 3-phosphate) by esterifying an acyl-group to the sn-2 position of the glycerol backbone. PA is then transferred to the inner mitochondrial membrane to continue cardiolipin synthesis. Fourth, magnesium-dependent phosphatidate cytidylyltransferase catalyzes the conversion of PA into CDP-diacylglycerol. Fifth, CDP-diacylglycerol--glycerol-3-phosphate 3-phosphatidyltransferase synthesizes phosphatidylglycerophosphate (PGP). Sixth, phosphatidylglycerophosphatase and protein-tyrosine phosphatase dephosphorylates PGP to form phosphatidylglycerol (PG). Last, cardiolipin synthase catalyzes the synthesis of cardiolipin by transferring a phosphatidyl group from a second CDP-diacylglycerol to PG. It requires a divalent metal cation cofactor. Newly synthesized cardiolipins undergo remodeling, a process carried out by the enzyme tafazzin. A mutated tafazzin gene disrupts this post-synthetic remodeling and causes Barth syndrome (BTHS), an X-linked human disease (PMID: 16973164). BTHS patients seem to lack acyl specificity and consequently, many potential cardiolipin species can exist (PMID: 16226238).

Reactions and transport
1. NADH + Dihydroxyacetone phosphate + Hydrogen Ion => NAD + Glycerol 3-phosphate; catalysed by Glycerol-3-phosphate dehydrogenase [NAD(+)], cytoplasmic (GPD1)
2. Isotetradecanoyl-CoA + Glycerol 3-phosphate => Coenzyme A + LPA(i-14:0/0:0); catalysed by Glycerol-3-phosphate acyltransferase 1, mitochondrial (GPAM)
3. LPA(i-14:0/0:0) + Isohexadecanoyl-CoA => Coenzyme A + PA(i-14:0/i-16:0); catalysed by 1-acyl-sn-glycerol-3-phosphate acyltransferase epsilon (AGPAT5)
4. Cytidine triphosphate + PA(i-14:0/i-16:0) => CDP-DG(i-14:0/i-16:0) + Pyrophosphate; catalysed by Phosphatidate cytidylyltransferase 2 (CDS2); EC 2.7.7.41
5. CDP-DG(i-14:0/i-16:0) + Glycerol 3-phosphate => Cytidine monophosphate + PGP(i-14:0/i-16:0); catalysed by CDP-diacylglycerol--glycerol-3-phosphate 3-phosphatidyltransferase, mitochondrial (PGS1); EC 2.7.8.5
6. Water + PGP(i-14:0/i-16:0) => PG(i-14:0/i-16:0) + Phosphate; catalysed by Phosphatidylglycerophosphatase and protein-tyrosine phosphatase 1 (PTPMT1)
7. PG(i-14:0/i-16:0) + CDP-DG(i-19:0/i-20:0) => CL(i-14:0/i-16:0/i-19:0/i-20:0) + Cytidine monophosphate; catalysed by Cardiolipin synthase (CRLS1)

Linked pathways
Glycolysis via Dihydroxyacetone phosphate

Proteins
Phosphatidate cytidylyltransferase 2 (CDS2, O95674); Cardiolipin synthase (CRLS1, Q9UJA2); CDP-diacylglycerol--glycerol-3-phosphate 3-phosphatidyltransferase, mitochondrial (PGS1, Q32NB8); Glycerol-3-phosphate acyltransferase 1, mitochondrial (GPAM, Q9HCL2); Glycerol-3-phosphate dehydrogenase [NAD(+)], cytoplasmic (GPD1, P21695); Phosphatidylglycerophosphatase and protein-tyrosine phosphatase 1 (PTPMT1, Q8WUK0); 1-acyl-sn-glycerol-3-phosphate acyltransferase epsilon (AGPAT5, Q9NUQ2)

Metabolites
CDP-DG(i-14:0/i-16:0); CDP-DG(i-19:0/i-20:0); CL(i-14:0/i-16:0/i-19:0/i-20:0); Coenzyme A; Cytidine monophosphate; Cytidine triphosphate; Dihydroxyacetone phosphate; Glycerol 3-phosphate; Hydrogen Ion; Isohexadecanoyl-CoA; Isotetradecanoyl-CoA; LPA(i-14:0/0:0); NAD; NADH; PA(i-14:0/i-16:0); PG(i-14:0/i-16:0); PGP(i-14:0/i-16:0); Phosphate; Pyrophosphate; Water

References
PMID 16678169, PMID 21173190, PMID 22409430, PMID 18238778, PMID 16460752, PMID 24549054, PMID 7772607, PMID 14702039, PMID 17974005